One subsystem of Path2Models BMID000000141070, a genome-scale metabolic model of Sebaldella termitidis (strain ATCC 33386 / NCTC 11300): 7 reactions and 9 genes.
The model assigns no subsystems; reactions are grouped by the KEGG pathway of their KEGG reaction, so a group may be only a fragment of its pathway. Arrows are two-way because the pipeline did not curate directions.

- 3,4-dihydroxyphenylethyleneglycol + NAD(+) ⇌ H(+) + NADH(2-) + 3,4-dihydroxymandelaldehyde in the intracellular. 3,4-dihydroxyphenylethyleneglycol:NAD+ oxidoreductase (EC 1.1.1.1), encoded by Sterm_1518 or Sterm_3225.
- H(+) + 3-maleylpyruvate ⇌ dioxygen + 2,5-dihydroxybenzoate in the intracellular. Gentisate:oxygen 1,2-oxidoreductase (decyclizing) (EC 1.13.11.4), encoded by Sterm_0654.
- H(+) + H2O + dioxygen + L-tyrosine zwitterion ⇌ H(+) + NH4(+) + 3-(4-hydroxyphenyl)pyruvate + hydrogen peroxide in the intracellular. L-Tyrosine:oxygen oxidoreductase (deaminating) (EC 1.4.3.2), encoded by Sterm_2176 or Sterm_2238 or Sterm_3378.
- 2-oxoglutarate + L-tyrosine zwitterion ⇌ 3-(4-hydroxyphenyl)pyruvate + L-glutamate in the intracellular. L-tyrosine:2-oxoglutarate aminotransferase (EC 2.6.1.1, 2.6.1.5, 2.6.1.57, 2.6.1.9), encoded by Sterm_2238 or Sterm_3378 or Sterm_2176 or MetaCyc_GHLD_115_MONOMER.
- pyruvate + L-tyrosine zwitterion ⇌ 3-(4-hydroxyphenyl)pyruvate + L-alanine zwitterion in the intracellular. L-tyrosine:pyruvate aminotransferase (EC 2.6.1.58), encoded by Sterm_2176 or Sterm_2238 or Sterm_3378.
- H(+) + CoA + p-Hydroxyphenylacetylglycine ⇌ glycine + 4-Hydroxyphenylacetyl-CoA in the intracellular. R04777 (EC 2.3.1.-), encoded by Sterm_1923.
- H(+) + S-adenosyl-L-homocysteine + Hordenine ⇌ S-adenosyl-L-methionine + N-methyltyraminium in the intracellular. R03943 (EC 2.1.1.-), encoded by Sterm_1989.

Genes: Sterm_1518, Sterm_3225, Sterm_0654, Sterm_2238, Sterm_3378, Sterm_2176, MetaCyc_GHLD_115_MONOMER, Sterm_1923, Sterm_1989

Subsystem: Tyrosine metabolism